One subsystem of P1_H8 (Mvgnu/glyclact), a genome-scale metabolic model of an organism or community that the file does not name: 5 reactions and 2 genes.
The model file names no subsystems; reactions are grouped by the subsystem or pathway that their identifiers have in BiGG, VMH, KEGG or MetaCyc, so a group may be only a fragment of its pathway.

reaction | equation | compartment | EC | gene rule | PMID
Arsenite transporter via proton antiport  periplasm | Arsenite [cytosol] + H+ [periplasm] => Arsenite [periplasm] + H+ [cytosol] | several | - | BDPDOBOL_03905 | -
Cadmium  Cd2  transport out via proton antiport  cytosolexternal | Cadmium [cytosol] + H+ [periplasm] => Cadmium [extracellular space] + H+ [cytosol] | several | - | BDPDOBOL_01255 | -
Cadmium  Cd2  transport out via proton antiport  periplasmexternal | Cadmium [periplasm] + H+ [periplasm] => Cadmium [extracellular space] + H+ [cytosol] | several | - | BDPDOBOL_01255 | -
Zinc  Zn2  transport out via proton antiport  cytosolexternal | H+ [periplasm] + Zinc [cytosol] => H+ [cytosol] + Zinc [extracellular space] | several | - | BDPDOBOL_01255 | -
Zinc  Zn2  transport out via proton antiport  periplasmexternal | H+ [periplasm] + Zinc [periplasm] => H+ [cytosol] + Zinc [extracellular space] | several | - | BDPDOBOL_01255 | -

Subsystem: Heavy Metal Tolerance